Path2Models BMID000000141582: Linoleic acid metabolism
Organism: Polaromonas naphthalenivorans (strain CJ2)
3 reactions and 3 genes.
The model assigns no subsystems; reactions are grouped by the KEGG pathway of their KEGG reaction, so a group may be only a fragment of its pathway. Arrows are two-way because the pipeline did not curate directions.

reaction | equation | compartment | EC | gene rule | PMID
13-HODE:NAD+ oxidoreductase | H(+) + NADH(2-) + 13-KODE <=> NAD(+) + 13(S)-HODE | intracellular | - | Pnap_1943 | -
Linoleoyl-CoA,hydrogen-donor:oxygen oxidoreductase | 2 H2O + gamma-linolenate + an oxidized electron acceptor <=> AH2 + linoleate + dioxygen | intracellular | 1.14.19.-, 1.14.19.3 | MetaCyc_GJ8X_3263_MONOMER | -
Phosphatidylcholine 2-acylhydrolase | linoleate + 1-acylglycerophosphocholine <=> a 1,2-diacyl-sn-glycero-3-phosphocholine + H2O | intracellular | 3.1.1.4 | Pnap_0350 | -